One subsystem of AGORA2 Escherichia coli KTE33, a genome-scale metabolic model of Escherichia coli KTE33, version 2.01: 578 reactions and 113 genes.

reaction | equation | compartment | EC | gene rule | PMID
Demand for ATP, Cytosolic | ATP + H2O -> ADP + H+ + phosphate | cytosol | - | - | -
DNA replication | -> DNA replication | cytosol | - | WEW_RS20185 and unknown gene and (WEW_RS14510 or WP_001281237.1) and unknown gene and WEW_RS01515 and WEW_RS12310 and unknown genes and (WEW_RS17000 or WP_010350249.1) and WEW_RS03080 and WEW_RS09395 and (WEW_RS03265 or WP_016159752.1) and WEW_RS02995 and WEW_RS01510 and WEW_RS12770 and (WEW_RS02040 or WP_000168308.1) and WEW_RS10110 and unknown gene and WEW_RS07880 and (WEW_RS13765 or WEW_RS05540) and unknown gene and (WP_000072052.1 or WEW_RS01500) | -
Protein biosynthesis | -> Protein biosynthesis | cytosol | - | WEW_RS03260 and WEW_RS06355 and (WEW_RS08620 or WEW_RS06030) and WEW_RS05925 and WEW_RS19220 and WEW_RS01245 and WEW_RS06535 and WEW_RS05935 and WEW_RS05950 and WEW_RS05980 and WEW_RS05985 and WEW_RS05955 and WEW_RS06540 and WEW_RS13825 and WEW_RS05975 and (WP_016159351.1 or WEW_RS07905) and WEW_RS05920 and WEW_RS20235 and WEW_RS05970 and WEW_RS00840 and WEW_RS03700 and WEW_RS01250 and WEW_RS11375 and WEW_RS16460 and WEW_RS19205 and WEW_RS07110 and WEW_RS05960 and WEW_RS05700 and WEW_RS05995 and WEW_RS06015 and WEW_RS05990 and WEW_RS06020 and WEW_RS02490 and WEW_RS05220 and WEW_RS07100 and unknown gene and WEW_RS04970 and WEW_RS00280 and WEW_RS05885 and WEW_RS16515 and unknown gene and WEW_RS01520 and WEW_RS20880 and WEW_RS09715 and WEW_RS19215 and WEW_RS10120 and (WEW_RS08625 or WEW_RS12775) and WEW_RS00575 and WEW_RS13315 and WEW_RS02495 and WEW_RS15135 and (WEW_RS06090 or WP_016159507.1) and WEW_RS02485 and WEW_RS00835 and WEW_RS05235 and WEW_RS06055 and WEW_RS18800 and WEW_RS06350 and unknown gene and WEW_RS04185 and WEW_RS05965 and WEW_RS05945 and WEW_RS19225 and WEW_RS06040 and WEW_RS06005 and unknown gene and WEW_RS06045 and WEW_RS05890 and WEW_RS06010 and WEW_RS06035 and WEW_RS07805 and WEW_RS05940 and WEW_RS05930 and WEW_RS19230 and WEW_RS06000 and WEW_RS00285 and WEW_RS00850 | -
RNA transcription | -> RNA transcription | cytosol | - | WEW_RS13080 and unknown gene and WEW_RS02475 and unknown genes and WEW_RS03215 and (WP_000575144.1 or WEW_RS14085) and WEW_RS06050 and WEW_RS05230 and (WEW_RS01525 or WP_000239730.1) and (WEW_RS03720 or WP_001031044.1) and (WP_000437367.1 or WEW_RS03270) and WEW_RS02480 | -
Boundary reactions, cytosol, leaves the system: 4-Hydroxy-benzyl alcohol; 5-deoxyribose; 5-Methylthio-D-ribose; S-Adenosyl-4-methylthio-2-oxobutanoate; glycolaldehyde; Hydroquinone; Sodium; Biotin; 5-Deoxyadenosine; glycine betaine; KDO(2)-lipid IV(A) with laurate; teichuronic acid (GlcA + GalNac, 45 repeating unit); [ThiS protein].
Boundary reactions, cytosol, both ways: 4,5-dihydroxy-2,3-pentanedione; Produced biomass; 5,6-Dimethylbenzimidazole; Sulfur; Thiocarboxy-[ThiS protein].
Boundary reactions, extracellular space, both ways: 1,5-Diaminopentane; 1-hydroxy S-ibuprofen; 1-hydroxy S-ibuprofen-glucuronide; 1-OH-midazolam-glucuronide; 1-OH-midazolam; 2-Dehydro-3-deoxy-D-gluconate; 2-Demethylmenaquinone 8; 2-hydroxy-atorvastatin-acid / ortho-hydroxy-atorvastatin acid; 2-hydroxy-atorvastatin-acyl-glucuronide; 2-hydroxy-atorvastatin-lactone / ortho-hydroxy-atorvastatin lactone; 2-hydroxy-atorvastatin-lactone-glucuronide; 2-hydroxy-S-ibuprofen; 2-hydroxy S-ibuprofen-glucuronide; 2-Hydroxyphenylacetate; 2-Oxobutanoate; 2-Hydroxycarbamazepine; 2-Hydroxy Carbamazepine Glucuronide; 2-Hydroxymetronidazole; 2-Hydroxymetronidazole Glucuronide; L-dopa; 3-hydroxy S-ibuprofen; 3-hydroxy S-ibuprofen-glucuronide; 3-methoxy-acetaminophen; 3-Hydroxycarbamazepine; 3-Hydroxy Carbamazepine Glucuronide; 3-Hydroxydesloratadine; 3-Hydroxydesloratadine Glucuronide; 3-Hydroxy N-Desethylamiodarone (3-Hydroxy_MDEA) (M8); 3-Hydroxy N-Desethylamiodarone Glucuronide (3-Hydroxy_MDEA_Glc) (M15); 3-Hydroxymorphinan; 3-Hydroxymorphinan O-Glucuronide; 4-Aminobutanoate; 4-Aminobenzoate; 4-Dehydroxytempol; 4-Dehydroxytempol 1-O-Glucuronide; 4-OH-midazolam-glucuronide; 4-Hydroxydiclofenac; 4-Hydroxydiclofenac Glucuronide; 4-Hydroxybenzyl Ketoprofen; 4-Hydroxybenzyl Ketoprofen Glucuronide; 4-Hydroxy Levamisole (M1); 4-Hydroxy Levamisole Glucuronide; 4-Hydroxymethamphetamine; 4-Hydroxymethamphetamine Glucuronide; 4-Hydroxypropanolol; 4-Hydroxypropranolol Glucuronide; 4-Hydroxytriazolam; 4-Hydroxy Triazolam Glucuronide; 4-Hydroxyvoriconazole; 4-Hydroxyvoriconazole Glucuronide; 4-OH-midazolam; 5-Aminosalicylic Acid (Mesalamine); 5-Fluorouracil; 5-Methyltetrahydrofolate; 5-Hydroxy-Sulfapyridine; 5-Hydroxy-Sulfapyridine-O-Glucuronide; 5-hydroxy-fluvastatin; 5-hydroxy-fluvastatin-glucuronide; 6-beta-OH-gliclazide; 6-beta-OH-gliclazide-glucuronide; 6-hydroxy-fluvastatin; 6-hydroxy-fluvastatin-glucuronide; 7-Aminoclonazepam; 7-beta-OH-gliclazide; 7-beta-OH-gliclazide-glucuronide; 7-Dehydrochenodeoxycholate; 3alpha,12alpha-Dihydroxy-7-oxo-5beta-cholanate; 7-hydroxy-Efavirenz; 7-hydroxy-Efavirenz Glucuronide; 8,14-Dihydroxyefavirenz; 8,14-Dihydroxyefavirenz Glucuronide; 8-hydroxy-Efavirenz; 8-hydroxy-Efavirenz Glucuronide; chenodeoxycholate; L-cysteate(1-); N-Hydroxylated Phenacetin; N-Hydroxylated Phenacetin Glucuronide; R-6-Hydroxywarfarin; R-6-Hydroxywarfarin Glucuronate; R-7-Hydroxywarfarin; R-7-Hydroxy Warfarin Glucuronate; R-8-Hydroxywarfarin; R-8-Hydroxywarfarin Glucuronate; S-4-Hydroxywarfarin; S-4-Hydroxywarfarin Glucuronate; S-6-Hydroxywarfarin; S-6-Hydroxywarfarin Glucuronate; Acetate; N-Acetyl-5-Aminosalicylic Acid; Acetyl 4-Aminobenzoylglycine; Acetyl 4-Aminobenzoylglycine Glucuronide; Acetoacetate; Acetaldehyde; N-acetyl-D-glucosamine; N-Acetylisoniazid; acetaminophen/ paracetamol; Acetaminophen Glucuronide; Acetaminophen glucuronide; Adenosine; Adenosylcobalamin; 2-Oxoglutarate; D-alanine; L-alanine; L-alanyl-L-aspartate; L-alanyl-L-glutamine; L-alanyl-L-glutamate; L-alanylglycine; L-alanyl-L-histidine; L-alanyl-L-leucine; L-alanyl-L-threonine; Allantoin; 4-Hydroxyalprazolam; 4-Hydroxyalprazolam Glucuronide; Alpha-Hydroxyalprazolam; Alpha-Hydroxyalprazolam Glucuronide; Desmethylalfentanil (AM14); Desmethylalfentanil Glucuronide (AM14 Glucuronide); AM1c (cyclosporine); AM1c-glucuronide (cyclosporine); N-(4-Hydroxyphenyl)Propanamide (AM5); N-(4-Hydroxyphenyl)Propanamide Glucuronide (AM5 Glucuronide); Desmethylnoralfentanil (AM6); Desmethylnoralfentanil Glucuronide (AM6 Glucuronide); Amiodarone; Carboxylamiodarone (M12); Carboxylamiodarone Glucuronide (M19); Amiodarone Glucuronide (M16); 4-Aminobenzoylglycine; 4-Aminobenzoylglycine Glucuronide; Oxidation Product Of M3 M6; Amantadine M6 Glucuronide; 7-Amino Nitrozepam; L-arabinose; Arbutin; L-arginine; L-asparagine; arsenite; arsenate; L-aspartate; atorvastatin-acid; atorvastatin-acyl-glucuronide / G2; atorvastatin-ether-glucuronide -G1; atorvastatin-lactone; atorvastatin-lactone-ether-glucuronide / G3; (Bis-(P-Hydroxyphenyl)-Pyridyl-2-Methane; Bis-(P-Hydroxy-Phenyl)-Pyridyl-2-Methane Glucuronide; BILR 355; BILR M10; BILR M12; BILR M14.
Boundary reactions, extracellular space, both ways: BILR M15; BILR M16; BILR M7; Bosentan; Bosentan Glucuronide; Biotin; Butyrate; butanesulfonate; benzoate; Benzoic Acid Glucuronide; Benzamide; calcium(2+); S-carboxy ibuprofen; S-carboxy ibuprofen glucuronide; Cob(I)alamin; Cob(II)alamin; Carbamazepine; Carbamazepine Glucuronide; Cadmium; CD6168; CD6168 Glucuronide; L-cysteinylglycine; Chloramphenicol; Chloramphenicol 3-Glucuronide; Choline; Cholate; Citrate; Chloride; Celecoxib; Carboxycelecoxib; Carboxycelecoxib Glucuronide; Celecoxib Glucuronide; Clopidogrel Carboxylic Acid; Clopidogrel Acyl-Beta-D-Glucuronide; Carbon dioxide; Co2+; L-Carnitine; cerivastatin-M1; cerivastatin-M23; cytosine; crotonobetaine; Cu2+; cerivastatin-M1-glucuronide; cerivastatin-M23-glucuronide; Cyanate; Cytidine; Clonazepam; Deaminated Amiodarone (M5); Deaminated Amiodarone Glucuronide (M14); 2-deoxyadenosine; Diclofenac; Diclofenac Acyl Glucuronide; deoxycholic acid; Deoxycytidine; Di-N-Desethylamiodarone (DDEA); Di-N-Desethylamiodarone Glucuronide Conjugate (DDEA_Glc); Desmethylastemizole; Desmethylastemozole Glucuronide; Gemcitabine; 2,2-Difluorodeoxyuridine; glycochenodeoxycholate; Deoxyguanosine; 5,6-Dihydro-5-fluorouracil; Digoxin; Digoxin 16-Glucuronide; Deoxyinosine; Deleobuvir; Deleobuvir Glucuronide; Dimethylamine; Dimethyl sulfide; Dimethyl sulfoxide; 5-O-Desmethyl Donepezil; 6-O-Desmethyldonepezil; Donepezil Metabolite M11; Donepezil Metabolite M12; Donepezil Metabolite M13; Donepezil Metabolite M14; Donepezil Metabolite M9; Etravarine Dihydroxylated (M4, M5, M6); Etravarine Dihydroxylated Glucuronide; Dihydroxyvoriconazole; Dihydroxyvoriconazole Glucuronide; Dopamine; 2-deoxy-D-ribose; Deoxyuridine; Dextrorphan; Dextrorphan O-Glucuronide; Efavirenz; Efavirenz Glucuronide; Eltrombopag; Eltrombopag Glucuronide (M2); Eltrombopag M3 (Glucuronide Conjugate); Eltrombopag M4 (Glucuronide Conjugate); Estradiol c; 17beta-estradiol 3-glucosiduronic acid; Estriol c; 16-Glucuronide-estriol; Estrone cytosol; estrone 3-glucosiduronic acid; Ethanolamine; ethanesulfonate; Ethanol; Ezetimibe; Ezetimibe Glucuronide; formaldehyde; 5-Fluorocytosine; Fe2+; Fe3+; Ferrichrome; Folate; Formate; D-Fructose; D-Fructuronate; L-Fucose 1-phosphate; Fumarate; fluvastatin; fluvstatin-glucuronide; des-isopropyl-dihydro-fluvastatin-tetranor; des-isopropyl-dihydro-fluvastatin-tetranor-glucuronide; D-Glucose 6-phosphate; D-Galactose; D-Galactarate; D-Galactonate; galactitol; D-Galacturonate; D-Glucosamine; gamma-butyrobetaine; glycocholate; glucuronide-conjugate of 3-methoxy-acetaminophen; D-glucose; D-gluconate; D-glucarate(2-); D-glucuronate; L-glutamine; Galantamine; Galantamine Glucuronide; L-glutamate; Glycine; Glycyl-L-asparagine; Glycyl-L-aspartate; glycine betaine; Glycerol; Glycerol 3-phosphate; glycolate; Gly-Cys; Glycyl-L-glutamine; Glycyl-L-glutamate; Glycylleucine; Glycyl-L-methionine; Glycylphenylalanine.
Boundary reactions, extracellular space, both ways: Glycylproline; Glycyl-L-tyrosine; Gemfibrozil; Gemfibrozil 1-O-Beta-Glucuronide; Gemfibrozil M1 (4-Ring Hydroxylated Metabolite); Gemfibrozil M2 (Benzyl Alcohol Metabolite); Gemfibrozil M3 (Benzoic Acid Metabolite); M3 Glucuronide; M2 Glucuronide; M1 Glucuronide; Guanosine; glucuronide-thiomethyl-acetaminophen conjugate; proton; Hydrogen; Water; Hexadecanoate (n-C16:0); hexanesulfonate; Hg2+; L-histidine; Hesperetin; Hesperetin 3,7-Diglucuronide; Hesperetin 3-O-Glucuronide (Aglycone Of Hesperidin); Hesperetin 3-O-Sulfate; Hesperetin 3-O-Glucuronide 7-Sulfate; Hesperetin 7-O-Glucuronide (Aglycone Of Hesperidin); Hesperetin 7-O-Sulfate; Hesperetin 7-O-Glucuronide 3-Sulfate; Hypoxanthine; ibuprofen-S; ibuprofen acyl glucuronide; L-Idonate; L-isoleucine; Indomethacin; Indomethacin Glucuronide; indole-3-acetate; Indole; Inosine; Indinavir; Indanyl Glucuronide M1; Isethionic acid; Isoniazid; Isosorbide 5-Mononitrate; Isosorbide 5-Mononitrate 2-Beta-D-Glucuronide; potassium; Ketoprofen (2-(3-Benzoylphenyl)Propionic Acid); Ketoprofen Glucuronide; D-lactate; L-lactate; Lactulose; Lactose; L-leucine; Losartan-E3174/ losartan-M6; Losartan; Losartan-N1-glucuronide; Losartan-M4 (glucuronide derivative); Losartan-N2-glucuronide / Losartan-M7; L-lysine; L-malate; Maltose; Maltohexaose; maltotriose; D-Mannose; D-Mannose 6-phosphate; mannotriose (beta-1,4); Midazolam; Midazolam Glucuronide; Midazolam-Glucuronide; methanol; D-Methionine; L-methionine; L-methionyl-L-alanine; L-methionine-R-sulfoxide; L-Methionine Sulfoxide; magnesium; Misonidazole; Misonidazole Glucuronide; Mn2+; D-Mannitol; 3-(n-Morpholino)Propanesulfonic Acid; Menaquinone 7; Menaquinone 8; Morphine; Morphine 3-Glucuronide; Morphine 6-Glucuronide; methanesulfonate; Metronidazole; Metronidazole Beta-D-Glucuronide; Sodium; Nicotinate; Nicotinamide; Nitrosochloramphenicol; Ammonium; NMN; Nitrite; Nitrate; Nisoldipine (M5); Nisoldipine (M5) Glucuronide; Norverapamil; Norverapamil Glucuronide; Nitrazepam, Benzalin, Neozepam; O2; octadecanoate (n-C18:0); O-Desmethylepigalantamine; O-Desmethylepigalantamine Glucuronide; O-Desmethylgalantamine; O-Desmethylgalantamine Glucuronide; Etravarine Monohydroxylated (M1, M2, M3); Etravarine Monohydroxylated Glucuronide (M7); P-Hydroxyphenobarbital; Phenobarbital O-Glucuronide; Ornithine; oxalate(2-); phenylacetate; Lead; p-Cresol; L-phenylalanine; Protoheme; p-hydroxyphenylpropionic acid; 3-(3-Hydroxyphenyl)Propionate Glucuronide; Phenacetin Glucuronide; hydrogenphosphate; Pimelate; (R)-Pantothenate; Propionate; Diphosphate; Phenylpropanoate; L-proline; Probenecid; Probenecid Acyl Beta-D-Glucuronide; Prontosil; Prontosil Glucuronide; Propranolol; Propranolol Glucuronide; Paroxetine Mi; Paroxetine Mii; Paroxetine Mii Glucuronide; Paroxetine Mi Glucuronide; Putrescine; pitavastatin; pitavastatin-glucuronide; pravastatin; pravastatin glucuronide; Pyridoxamine; Pyridoxal; Pyridoxine; R406; Lactam N-Glucuronide Of R406; R529; Glucuronide R529; R788 (Fostamatinib).
Boundary reactions, extracellular space, both ways: Regorafenib; regorafenib-N-ß-glucuronide; Repaglinide; Repaglinide Acyl-Beta-D-Glucuronide; D-ribose; Riboflavin; L-Rhamnose; SKF 104557 (N-Despropyl Ropinirole); SKF 104557 Carbamyl Glucuronide; SKF 96990; SKF 96990 Glucuronide; Hydroxy Ropinirole; SKF 89124 Glucuronide; rosuvastatin; rosuvastatin-glucuronide; Salicin; Sb-611855 (Intermediate Of M3); Sb_Y (Intermediate Of M4); D-glucitol; SCH 488128; SCH 57871; SCH 57871 Glucuronide; D-serine; L-serine; Nw 1689 (N-Dealkylated Safinamide); Nw 1689 Acyl Glucuronide; Sulfathiazole; Sulfathiazole Glucuronide; Siroheme; simvastatin-acyl-glucuronide; 2-Sulfamoylacetylphenol; 2-Sulfamoylacetylphenol Glucuronide; simvastatin dihydroxy acid form; SN-38; SN38 glucuronide; sulfate; Spermidine; Sulfinpyrazone; Sulfinpyrazone Glucuronide; Sulfinpyrazone Sulfone; Sulfinpyrazone Sulfone Glucuronide; Sitagliptin; Sitagliptin M3 (Ether Glucuronide Conjugate Of A Hydroxylated Derivative); Sitagliptin M4 (N-Carbomyl Glucuronide Conjugate); Succinate; Sucrose; sulfoacetate; D-Tagaturonate; N-(2-Methyl-3-Chlorophenyl)-Anthranilic Acid; Taurine; taurocholate; taurochenodeoxycholate; Taurodeoxycholic acid; Troglitazone; Troglitazone Glucuronide; 5,6,7,8-Tetrahydrofolate; Thiamin; L-threonine; thiomethyl-sulphoxide-conjugate-acetaminophen; Thymidine; Tolfenamic Acid; Tolfenamic Acid 1A; Tolfenamic Acid 1B; Tolfenamic Acid 1X; Tolfenamic Acid 2; Tolfenamic Acid 2A; Tolfenamic Acid 3; Tolfenamic Acid 4; N-(2-Hydroxymethyl-3-Chlorophenyl)-Anthranilic Acid; N-(2-Hydroxymethyl-3-Chloro-4-Hydroxyphenyl)-Anthranilic Acid; N-(2-Formyl-3-Chlorophenyl) Anthranilic Acid; N-(2-Methyl-3- Chloro-4-Hydroxyphenyl)-Anthranilic Acid; Tolfenamic Acid M4A; N-(2-Methyl-3-Chloro-5-Hydroxyphenyl)-Anthranilic Acid; Tolfenamic Acid M5A; Tolfenamic Acid M5B; N-(2-Carboxy-3-Chlorophenyl)-Anthranilic Acid; N-(2-Methyl-3-Chloro-4-Metoxyphenyl)-Anthranilic Acid; Telmisartan; Telmisartan Glucuronide; trimethylamine; thiomethyl-conjugate-acetaminophen; Trimethylamine N-oxide; Tolcapone; Tolcapone N-Acetyl Amino Metabolite; Tolcapone N-Acetyl Amino Glucuronide; Tolcapone Amine Derivative; Tolcapone Amine Glucuronide; Tolcapone 3-Beta-D-Glucuronide; Tempol 1-O-Glucuronide And 4-O-Glucoside; Tempol 4-O-Glucoside; Tempol 4-O-Glucuronide; Tempol Hydroxylamine; Trehalose; L-tryptophan; thiomethyl-sulphoxide-acetaminophen-glucuronide; thiosulfate(2-); tetradecanoate (n-C14:0); L-tyrosine; uracil; Uridine; L-valine; Xanthine; xanthosine; aldehydo-D-xylose; Zinc.

Subsystem: Exchange/demand reaction